NL_bin_10_pep (JianfengLiu1/Biohydrogen_GEMs_iMeta): genome-scale metabolic model of an organism or community that the file does not name
File NL_bin_10_pep.xml in the GitHub repository JianfengLiu1/Biohydrogen_GEMs_iMeta.

The model has 1091 reactions, 795 metabolites and 313 genes. Metabolites by compartment: cytosol 515, periplasm 142, extracellular space 138.
The model file names no subsystems; reactions are grouped by the subsystem or pathway that their identifiers have in BiGG, VMH, KEGG or MetaCyc, so a group may be only a fragment of its pathway.

Subsystems (reactions, genes):
- Reactions with no subsystem: 141, 5
- Transport, Inner Membrane: 79, 12
- Nucleotide Salvage Pathway: 72, 26
- Transport, Outer Membrane Porin: 62, 2
- Cofactor and Prosthetic Group Biosynthesis: 62, 43
- Glycerophospholipid metabolism: 52, 3
- Transport: 51, 22
- Alternate Carbon Metabolism: 38, 19
- Cell Envelope Biosynthesis: 37, 15
- Murein Recycling: 25, 7
- Purine and Pyrimidine Biosynthesis: 24, 17
- Transport, Outer Membrane: 19, 3
- Inorganic Ion Transport and Metabolism: 19, 11
- Transport, extracellular: 17, 6
- Oxidative Phosphorylation: 16, 12
- Pyrimidine metabolism: 16, 2
- Tyrosine, Tryptophan, and Phenylalanine Metabolism: 15, 9
- Glycolysis / Gluconeogenesis: 15, 14
- Threonine and Lysine Metabolism: 11, 9
- Cofactor and Prosthetic Group Metabolism: 11, 9
- ATP-driven transport: 10, 3
- Arginine and proline metabolism: 9, 5
- Nucleotide Metabolism: 9, 7
- Murein Biosynthesis: 9, 4
- Methionine Metabolism: 8, 7
- Pentose phosphate pathway: 8, 7
- Folate Metabolism: 8, 8
- Amino Acid Metabolism: 7, 1
- Nucleotides and nucleic acids: 7, 4
- Butanoate metabolism: 7, 3
- Lysine biosynthesis: 7, 4
- Glycine and Serine Metabolism: 7, 7
- Valine, leucine and isoleucine degradation: 7, 4
- Metabolite Repair: 7, 1
- Membrane Lipid Metabolism: 6, 4
- Purine metabolism: 6, 3
- Citric Acid Cycle: 6, 10
- Alanine and Aspartate Metabolism: 6, 12
- Glutamate metabolism: 6, 7
- Valine, leucine, and isoleucine metabolism: 5, 4
- Cysteine Metabolism: 5, 8
- Aromatic Compound degradation: 5, 1
- Nitrogen metabolism: 5, 3
- Pyruvate metabolism: 5, 6
- Histidine metabolism: 5, 4
- Amino acids and related molecules: 5, 3
- NAD Metabolism: 5, 5
- Selenoamino acid metabolism: 4, 2
- TCA cycle: 4, 8
- Glycine, serine and threonine metabolism: 4, 4
- Heavy Metal Tolerance: 4, 1
- Transport, solvent extrusion: 4, 2
- Exchange and demand reactions: 4, 0
- Lipid Metabolism: 3, 1
- Transport of unknown mechanism: 3, 0
- Redox Metabolism: 3, 1
- Energy Metabolism: 3, 7
- Fatty acid activation: 3, 1
- Fatty Acid Metabolism: 3, 0
- Glyoxylate Metabolism: 3, 1
- Mannan Metabolism: 3, 1
- Anaplerotic Reactions: 3, 3
- Vitamin B6 metabolism: 3, 1
- Alternate Carbon and Nitrogen source, D Amino acids Metabolism: 2, 0
- Secondary transporters: 2, 2
- Fatty Acid Degradation: 2, 1
- Lipids: 2, 4
- Riboflavin metabolism: 2, 2
- Nucleotides: 2, 4
- Purine metabolism (De novo): 2, 3
- ROS Detoxification: 2, 2
- Folate biosynthesis: 2, 0
- Terpenoid backbone biosynthesis: 2, 1
- One carbon pool by folate: 2, 2
- Lysine degradation: 2, 1
- Lysine metabolism: 2, 2
- Glyoxylate and dicarboxylate metabolism: 2, 2
- Glutathione metabolism: 2, 3
- Central Metabolism: 2, 1
- Fatty acid synthesis: 2, 3
- Channel-type facilitator: 2, 3
- Oxidoreduction of electron transfer metabolites: 2, 2
- Biomass and maintenance functions: 2, 1
- Stickland Reaction: 2, 1
- PHAs Metabolism: 2, 0
- Alternate Carbon: 1, 1
- Alternate Carbon and Nitrogen source, Dipeptide Metabolism: 1, 0
- Cofactor and Prosthetic Group Biosynthesis, Thiamine Metabolism: 1, 0
- Alanine, aspartate and glutamate metabolism: 1, 0
- Aminosugars metabolism: 1, 0
- Alternate Carbon, Butanediol Metabolism: 1, 1
- IMP Biosynthesis: 1, 1
- 1 2 Propanediol Catabolism: 1, 0
- Other Amino Acid Metabolism: 1, 1
- Phenylalanine, tyrosine and tryptophan biosynthesis: 1, 1
- Cell Envelope Biosynthesis, Cellulose Metabolism: 1, 1
- Methane metabolism: 1, 2
- Iron uptake and metabolism: 1, 0
- Energy Production and Conversion: 1, 0
- Hydrogen production: 1, 1
- Nitrite metabolism: 1, 1
- Sulfite metabolism: 1, 0
- Fatty acid elongation: 1, 2
- Starch and sucrose metabolism: 1, 1
- Fructose and mannose metabolism: 1, 1
- Photosynthesis: 1, 1
- Cysteine and methionine metabolism: 1, 1
- Methylglyoxal Metabolism: 1, 1
- Other: 1, 0
- Tryptophan metabolism: 1, 1
- D-Arginine and D-ornithine metabolism: 1, 1
- Sulfur metabolism: 1, 0
- Propanoate metabolism: 1, 1
- Pyridoxine Metabolism: 1, 1
- Aminosugar metabolism: 1, 1
- Cell Wall/Membrane/Envelope Metabolism: 1, 1

Biomass reaction Biomass reaction: 0.000223 10-Formyltetrahydrofolate + 0.513689 L-Alanine + 0.000223 S-Adenosyl-L-methionine + 0.295792 L-Arginine + 0.241055 L-Asparagine + 0.241055 L-Aspartate + 54.1248 ATP + 0.005205 Calcium + 0.005205 Chloride + 0.000576 Coenzyme A + 0.0001 Co2+ + 0.133508 CTP + 0.000709 Copper + 0.09158 L-Cysteine + 0.026166 DATP + 0.027017 DCTP + 0.027017 DGTP + 0.026166 DTTP + 0.000223 Flavin adenine dinucleotide oxidized + 0.006715 Fe2+ + 0.007808 Iron (Fe3+) + 0.26316 L-Glutamine + 0.26316 L-Glutamate + 0.612638 Glycine + 0.215096 GTP + 48.6015 H2O + 0.094738 L-Histidine + 0.290529 L-Isoleucine + 0.195193 Potassium + 0.450531 L-Leucine + 0.343161 L-Lysine + 0.153686 L-Methionine + 0.008675 Magnesium + 0.000223 5,10-Methylenetetrahydrofolate + 0.000691 Manganese + 0.0001 Menaquinol 8 + 0.001831 Nicotinamide adenine dinucleotide + 0.000447 Nicotinamide adenine dinucleotide phosphate + 0.185265 L-Phenylalanine + 0.221055 L-Proline + 0.000223 Pyridoxal 5'-phosphate + 0.000223 Riboflavin C17H20N4O6 + 0.215792 L-Serine + 0.004338 Sulfate + 0.000223 5,6,7,8-Tetrahydrofolate + 0.000223 Thiamine diphosphate + 0.253687 L-Threonine + 0.056843 L-Tryptophan + 0.137896 L-Tyrosine + 0.1 Undecaprenyl-diphospho-N-acetylmuramoyl-(N-acetylglucosamine)-L-ala-D-glu-meso-2,6-diaminopimeloyl-D-ala-D-ala + 0.144104 UTP + 0.423162 L-Valine + 0.000341 Zinc => 53.95 ADP + 53.95 H+ + 53.9457 Phosphate + 0.773903 Diphosphate